One subsystem of gapfilled (petemeng/metagenomics-best-practices), a genome-scale metabolic model of an organism or community that the file does not name: 11 reactions and 15 genes.
The model file names no subsystems; reactions are grouped by the subsystem or pathway that their identifiers have in BiGG, VMH, KEGG or MetaCyc, so a group may be only a fragment of its pathway.

- Acetaldehyde + CoA + NAD+ ⇌ Acetyl-CoA + H+ + NADH in the cytosol. Acetaldehyde dehydrogenase (acetylating) (EC 1.2.1.10), encoded by SGB_024__k141_45886_23 and SGB_024__k141_48847_8. Rhea 23288, 23289; KEGG R00228; MetaNetX MNXR95210.
- Acetyl-CoA + Phosphate ⇌ Acetyl phosphate + CoA in the cytosol. Phosphotransacetylase (EC 2.3.1.8), encoded by SGB_024__k141_31494_124. Rhea 19521, 19522; KEGG R00230; MetaNetX MNXR103319.
- Acetate + ATP ⇌ Acetyl phosphate + ADP in the cytosol. Acetate kinase (EC 2.7.2.1, 2.7.2.15), encoded by SGB_024__k141_55716_97. Rhea 11352, 11353; KEGG R00315; MetaNetX MNXR95269.
- L-Lactaldehyde + NAD+ ⇌ H+ + Methylglyoxal + NADH in the cytosol. Alcohol dehydrogenase (L-lactaldehyde) (EC 1.1.1.21, 1.1.1.6, 1.1.1.78), no gene assigned. KEGG R02531, R10715; MetaNetX MNXR95715.
- Reduced glutathione + H+ + Methylglyoxal → S-lactoyl-glutathione in the cytosol. MLG, no gene assigned.
- H2O + S-lactoyl-glutathione → Reduced glutathione + 2 H+ + D-Lactate in the cytosol. SLGH, encoded by SGB_024__k141_24255_46.
- L-Lactate ⇌ D-Lactate in the cytosol. Lactate racemase (EC 5.1.2.1), encoded by SGB_024__k141_31494_19. Rhea 10960, 10961; KEGG R01450; MetaNetX MNXR101281.
- Acetaldehyde + H+ + NADH ⇌ Ethanol + NAD+ in the cytosol. Alcohol dehydrogenase  reverse rxn  acetaldehyde   ethanol (EC 1.1.1.1, 1.1.1.71), encoded by SGB_024__k141_31494_72. Rhea 25290, 25291; KEGG R00754; MetaNetX MNXR95725.
- ATP [cytosol] + H2O [cytosol] + Sodium [cytosol] → ADP [cytosol] + H+ [cytosol] + Sodium [extracellular space] + Phosphate [cytosol]. Sodium transport out via ABC system (EC 3.6.3.15, 3.6.3.7), encoded by (SGB_024__k141_8671_38 and SGB_024__k141_8671_39) or (SGB_024__k141_38992_147 and SGB_024__k141_38992_151 and SGB_024__k141_38992_152). Rhea 14633, 14634; MetaNetX MNXR101802.
- H+ + Oxaloacetate → CO2 + Pyruvate in the cytosol. Oxaloacetate decarboxylase (EC 1.1.1.38, 1.1.1.40, 4.1.1.3), encoded by SGB_024__k141_24255_52 and SGB_024__k141_41027_118. Rhea 15641, 15642; KEGG R00217; MetaNetX MNXR102097.
- CoA + Pyruvate → Acetyl-CoA + Formate in the cytosol. Pyruvate formate lyase (EC 2.3.1.54), encoded by SGB_024__k141_45886_19. Rhea 11844, 11845; KEGG R00212; MetaNetX MNXR102514.

Genes: SGB_024__k141_45886_23, SGB_024__k141_48847_8, SGB_024__k141_55716_97, SGB_024__k141_31494_72, SGB_024__k141_31494_19, SGB_024__k141_8671_38, SGB_024__k141_8671_39, SGB_024__k141_38992_147, SGB_024__k141_38992_151, SGB_024__k141_38992_152, SGB_024__k141_24255_52, SGB_024__k141_41027_118, SGB_024__k141_45886_19, SGB_024__k141_31494_124, SGB_024__k141_24255_46

Subsystem: Pyruvate metabolism